A KEGG organism pathway
Organism: Listeria monocytogenes EGD-e (serotype 1/2a) (Prokaryotes > Bacteria > Bacilli > Listeria)
Genes are placed on KEGG's reference pathway by orthology. The organism may not use every step.

Interactions and regulation (reference wiring, genes placed by orthology):
- Key: -> activation, -| inhibition, => induced expression, =| repressed expression, --- binding, -+- dissociation, ..> indirect effect, -/- lost interaction, ... state change.
- Orthophosphate is linked to phoR (relation type not given)
- phoR -> phoP (phosphorylation)
- Potassium cation -> lmo2679 [kdpD]
- lmo2679 [kdpD] -> lmo2678 [kdpE] (phosphorylation)
- lmo2678 [kdpE] => kdpA; kdpB; kdpC
- Bacitracin/Ramoplanin A2/Vancomycin is linked to lmo1021 [liaS] (relation type not given)
- lmo1021 [liaS] -> lmo1022 [liaR] (phosphorylation)
- lmo1022 [liaR] => lmo1021 [liaS]; lmo1022 [liaR]
- Oxygen is linked to resE (relation type not given)
- resE -> resD (phosphorylation)
- resD => ctaA
- lmo0288 [vicK] -> lmo0287 [vicR] (phosphorylation)
- lmo1741 [braS] -> lmo1745 [braR] (phosphorylation)
- lmo1745 [braR] => lmo1747 [bceA]/lmo2114 [bceA]; lmo2115 [bceB]/lmo1746 [bceB]
- the complex of cheA + lmo0723 [mcp] -> cheY; lmo0689 [cheV] (phosphorylation)
- lmo0683 [cheR] -> lmo0723 [mcp] (methylation)
- lmo1061 [vanSB] -> lmo1060 [vanRB] (phosphorylation)
- lmo1060 [vanRB] => lmo1855 [vanY]
- lisK -> lisR (phosphorylation)
- lmo0050 [agrC] -> lmo0051 [agrA] (phosphorylation)
- lmo2011 [yesM] -> lmo2010 [yesN] (phosphorylation)

Genes:
- phoR (lmo2500): two-component sensor histidine kinase [K07636; EC 2.7.13.3]
- phoP (lmo2501): two-component response phosphate regulator [K07658]
- lmo2499: phosphate ABC transporter substrate-binding protein [K02040]
- lmo0292: heat-shock protein htrA serine protease [K04771; EC 3.4.21.107]
- flaA (lmo0690): flagellin [K02406]
- lmo0685: flagellar motor protein MotA [K02556]
- lmo2679: histidine kinase [K07646; EC 2.7.13.3]
- lmo2678: XRE family transcriptional regulator [K07667]
- kdpA (lmo2682): potassium-transporting ATPase subunit A [K01546]
- kdpB (lmo2681): potassium-transporting ATPase subunit B [K01547; EC 7.2.2.6]
- kdpC (lmo2680): potassium-transporting ATPase subunit C [K01548]
- resE (lmo1947): two-component sensor histidine kinas [K07651; EC 2.7.13.3]
- resD (lmo1948): two-component response regulator ResD [K07775]
- ctaA (lmo2058): heme O oxygenase [K02259; EC 1.17.99.9]
- lmo0288: two-component sensor histidine kinase [K07652; EC 2.7.13.3]
- lmo0287: two-component response regulator [K07668]
- dnaA (lmo0001): chromosome replication initiator DnaA [K02313]
- lmo1747: ABC transporter ATP-binding protein [K11631]
- lmo2114: ABC transporter ATP-binding protein [K11631]
- lmo2115: ABC transporter permease [K11632]
- lmo1746: ABC transporter permease [K11632]
- lmo1741: histidine kinase [K19081; EC 2.7.13.3]
- lmo1745: two-component response regulator [K19082]
- dltA (lmo0974): D-alanine--poly(phosphoribitol) ligase subunit 1 [K03367; EC 6.1.1.13]
- dltB (lmo0973): DltB protein for D-alanine esterification of lipoteichoic acid and wall teichoic acid [K03739]
- dltC (lmo0972): D-alanine--poly(phosphoribitol) ligase subunit 2 [K14188; EC 6.1.1.13]
- dltD (lmo0971): DltD protein for D-alanine esterification of lipoteichoic acid and wall teichoic acid [K03740]
- lmo1695: hypothetical protein [K14205; EC 2.3.2.3]
- lmo1061: two-component sensor histidine kinase [K18345; EC 2.7.13.3]
- lmo1060: transcriptional regulator [K18344]
- lmo1855: D-alanyl-D-alanine carboxypeptidase [K07260; EC 3.4.17.14]
- lisK (lmo1378): two-component sensor histidine kinase [K18940; EC 2.7.13.3]
- lisR (lmo1377): two-component response regulator [K18941]
- lmo1915: malate dehydrogenase [K00027; EC 1.1.1.38]
- lmo0048: sensor histidine kinase AgrB [K07813]
- lmo0050: histidine kinase [K07706; EC 2.7.13.3]
- lmo0051: response regulator [K07707]
- uhpT (lmo0838): sugar:phosphate antiporter [K07784]
- lmo2515: two-component response regulator DegU [K07692]
- lmo1021: two-component sensor histidine kinase [K11617; EC 2.7.13.3]
- lmo1022: two-component response regulator [K11618]
- lmo1020: hypothetical protein [K11622]
- glnA (lmo1299): glutamine synthetase [K01915; EC 6.3.1.2]
- lmo1414: acetyl-CoA:acetyltransferase [K00626; EC 2.3.1.9]
- sigL (lmo2461): RNA polymerase factor sigma-54 [K03092]
- lmo0683: chemotaxis protein CheR [K00575; EC 2.1.1.80]
- lmo0723: metyl-accepting chemotaxis protein [K03406]
- cheA (lmo0692): two-component sensor histidine kinase CheA [K03407; EC 2.7.13.3]
- cheY (lmo0691): chemotaxis response regulator CheY [K03413]
- lmo0689: chemotaxis protein CheV [K03415]
- lmo2011: two-component sensor histidine kinase [K07718; EC 2.7.13.3]
- lmo2010: two-component response regulator [K07720]
- cydA (lmo2718): cytochrome D ubiquinol oxidase subunit I [K00425; EC 7.1.1.7]
- cydB (lmo2717): cytochrome D ubiquinol oxidase subunit II [K00426; EC 7.1.1.7]
- lmo0938: protein-tyrosine-phosphatase [K25307; EC 3.1.3.48]
- lmo2537: UDP-N-acetylglucosamine 2-epimerase [K01791; EC 5.1.3.14]

The pathway described above: Two-component system - Listeria monocytogenes EGD-e (serotype 1/2a)
KEGG pathway lmo02020
Class: Environmental Information Processing > Signal transduction
